YT_bin_6_pep (JianfengLiu1/Biohydrogen_GEMs_iMeta): genome-scale metabolic model of an organism or community that the file does not name
File YT_bin_6_pep.xml in the GitHub repository JianfengLiu1/Biohydrogen_GEMs_iMeta.

The model has 1028 reactions, 755 metabolites and 311 genes. Metabolites by compartment: cytosol 533, extracellular space 127, periplasm 95.
The model file names no subsystems; reactions are grouped by the subsystem or pathway that their identifiers have in BiGG, VMH, KEGG or MetaCyc, so a group may be only a fragment of its pathway.

Subsystems (reactions, genes):
- Reactions with no subsystem: 134, 4
- Transport: 86, 37
- Transport, Inner Membrane: 62, 23
- Nucleotide Salvage Pathway: 58, 27
- Cofactor and Prosthetic Group Biosynthesis: 57, 28
- Glycerophospholipid metabolism: 56, 5
- Alternate Carbon Metabolism: 49, 29
- Cell Envelope Biosynthesis: 35, 15
- Transport, extracellular: 23, 7
- Purine and Pyrimidine Biosynthesis: 23, 17
- Transport, Outer Membrane Porin: 21, 0
- Tyrosine, Tryptophan, and Phenylalanine Metabolism: 20, 16
- Arginine and proline metabolism: 15, 11
- Valine, leucine, and isoleucine metabolism: 15, 8
- Nucleotide Metabolism: 14, 5
- Amino Acid Metabolism: 13, 7
- Murein Recycling: 13, 2
- Glycolysis / Gluconeogenesis: 13, 14
- Methionine Metabolism: 12, 5
- ATP-driven transport: 12, 4
- Pyruvate metabolism: 10, 7
- Cysteine Metabolism: 10, 7
- Pentose phosphate pathway: 10, 9
- Murein Biosynthesis: 10, 6
- Histidine metabolism: 9, 6
- Inorganic Ion Transport and Metabolism: 9, 3
- Folate Metabolism: 9, 6
- Membrane Lipid Metabolism: 8, 2
- Threonine and Lysine Metabolism: 8, 7
- Oxidative Phosphorylation: 8, 9
- Metabolite Repair: 8, 2
- Purine metabolism: 7, 3
- Fatty Acid Metabolism: 7, 0
- Glycine and Serine Metabolism: 6, 4
- Starch and sucrose metabolism: 6, 6
- Glutamate metabolism: 6, 8
- Cofactor and Prosthetic Group Metabolism: 6, 4
- Amino acids and related molecules: 6, 6
- Fatty Acid Degradation: 5, 1
- Citric Acid Cycle: 5, 3
- Lipid Metabolism: 5, 2
- Butanoate metabolism: 4, 1
- Lysine biosynthesis: 4, 2
- Alanine and Aspartate Metabolism: 4, 5
- Carbohydrates and related molecules: 4, 4
- Heavy Metal Tolerance: 4, 1
- Fructose and mannose metabolism: 4, 3
- Redox Metabolism: 4, 2
- Transport of unknown mechanism: 4, 0
- Anaplerotic Reactions: 4, 2
- Propanoate metabolism: 3, 1
- Nicotinate and nicotinamide metabolism: 3, 2
- Secondary transporters: 3, 2
- Transport, Outer Membrane: 3, 0
- Galactose metabolism: 3, 3
- Pyrimidine metabolism: 3, 3
- Folate biosynthesis: 3, 1
- Fatty acid activation: 3, 1
- Oxidoreduction of electron transfer metabolites: 3, 2
- Fatty acid synthesis: 3, 2
- Methylglyoxal Metabolism: 3, 0
- TCA cycle: 3, 2
- Nucleotides and nucleic acids: 2, 0
- Nucleotides: 2, 3
- Sulfur metabolism: 2, 0
- Carbohydrate Metabolism: 2, 2
- Phenylalanine, tyrosine and tryptophan biosynthesis: 2, 2
- Aromatic Compound degradation: 2, 0
- Polyprenyl Metabolism: 2, 1
- Exchange and demand reactions: 2, 0
- Glucan Metabolism: 2, 2
- Glyoxylate and dicarboxylate metabolism: 2, 1
- NAD Metabolism: 2, 1
- Biomass and maintenance functions: 2, 1
- Inorganic polyphosphates metabolism: 2, 1
- PHAs Metabolism: 2, 0
- PEP-dependent transporter: 2, 0
- Aminosugar metabolism: 2, 2
- Xylan Metabolism: 2, 2
- 1 2 Propanediol Catabolism: 1, 0
- Pantothenate and CoA biosynthesis: 1, 0
- Riboflavin metabolism: 1, 1
- Vitamins and Cofactor Biosynthesis: 1, 0
- IMP Biosynthesis: 1, 0
- Central Metabolism: 1, 0
- Ubiquinone Biosynthesis: 1, 0
- Cellulose Metabolism: 1, 1
- Carbon metabolism: 1, 0
- Pyrimidine Biosynthesis: 1, 0
- One carbon pool by folate: 1, 1
- Nitrogen metabolism: 1, 1
- Putative Transporters: 1, 0
- Glyoxylate Metabolism: 1, 1
- Photorespiration/Glyoxylate Degredation: 1, 0
- Glutathione metabolism: 1, 0
- Nitrite metabolism: 1, 1
- Stickland Reaction: 1, 0
- Lipids: 1, 2
- Fatty acid elongation: 1, 2
- Laminarine Metabolism: 1, 2
- Terpenoid backbone biosynthesis: 1, 1
- Cysteine and methionine metabolism: 1, 0
- Cofactor biosynthesis: Folate biosynthesis: 1, 1
- Other: 1, 0
- Pentose and glucuronate interconversions: 1, 1
- Alanine, aspartate and glutamate metabolism: 1, 1
- MAL transport: 1, 0
- Thiamine metabolism: 1, 0
- Tryptophan metabolism: 1, 2
- Cell Wall/Membrane/Envelope Metabolism: 1, 1
- Amino sugar and nucleotide sugar metabolism: 1, 1
- Channel-type facilitator: 1, 1

Biomass reaction Biomass reaction: 0.000223 10-Formyltetrahydrofolate + 0.513689 L-Alanine + 0.000223 S-Adenosyl-L-methionine + 0.295792 L-Arginine + 0.241055 L-Asparagine + 0.241055 L-Aspartate + 54.1248 ATP + 0.005205 Calcium + 0.005205 Chloride + 0.000576 Coenzyme A + 0.0001 Co2+ + 0.133508 CTP + 0.000709 Copper + 0.09158 L-Cysteine + 0.026166 DATP + 0.027017 DCTP + 0.027017 DGTP + 0.026166 DTTP + 0.000223 Flavin adenine dinucleotide oxidized + 0.006715 Fe2+ + 0.007808 Iron (Fe3+) + 0.26316 L-Glutamine + 0.26316 L-Glutamate + 0.612638 Glycine + 0.215096 GTP + 48.6015 H2O + 0.094738 L-Histidine + 0.290529 L-Isoleucine + 0.195193 Potassium + 0.450531 L-Leucine + 0.343161 L-Lysine + 0.153686 L-Methionine + 0.008675 Magnesium + 0.000223 5,10-Methylenetetrahydrofolate + 0.000691 Manganese + 0.0001 Menaquinol 8 + 0.001831 Nicotinamide adenine dinucleotide + 0.000447 Nicotinamide adenine dinucleotide phosphate + 0.185265 L-Phenylalanine + 0.221055 L-Proline + 0.000223 Pyridoxal 5'-phosphate + 0.000223 Riboflavin C17H20N4O6 + 0.215792 L-Serine + 0.004338 Sulfate + 0.000223 5,6,7,8-Tetrahydrofolate + 0.000223 Thiamine diphosphate + 0.253687 L-Threonine + 0.056843 L-Tryptophan + 0.137896 L-Tyrosine + 0.1 Undecaprenyl-diphospho-N-acetylmuramoyl-(N-acetylglucosamine)-L-ala-D-glu-meso-2,6-diaminopimeloyl-D-ala-D-ala + 0.144104 UTP + 0.423162 L-Valine + 0.000341 Zinc => 53.95 ADP + 53.95 H+ + 53.9457 Phosphate + 0.773903 Diphosphate